AGORA2 Escherichia coli 2864350: Pentose phosphate pathway
Organism: Escherichia coli 2864350
30 reactions and 40 genes.

1. 5-dehydro-D-gluconate reductase (5DGLCNR), EC 1.1.1.69
   5-Dehydro-D-gluconate + H+ + NADPH <-> D-gluconate + NADP+  (cytosol)
   MetaNetX MNXR7181

2. Gluconate dehydratase (GLCND), EC 4.2.1.39
   D-gluconate -> 2-Dehydro-3-deoxy-D-gluconate + H2O  (cytosol)
   Genes: WP_001273741.1
   MetaNetX MNXR7637

3. gluconokinase (GNK), EC 2.7.1.12
   ATP + D-gluconate -> 6-Phospho-D-gluconate + ADP + H+  (cytosol)
   Genes: (EC2864350_RS20445 or WP_000108330.1) or (WP_000108330.1 or EC2864350_RS20445)
   Rhea 19436; KEGG R01737; MetaNetX MNXR100390

4. 6-phosphogluconate dehydratase (EDD), EC 4.2.1.12
   6-Phospho-D-gluconate -> 2-Dehydro-3-deoxy-D-gluconate 6-phosphate + H2O  (cytosol)
   Genes: 1116025.3.2333_2.peg
   MetaNetX MNXR1874

5. 2-dehydro-3-deoxy-phosphogluconate aldolase (EDA), EC 4.1.2.14
   2-Dehydro-3-deoxy-D-gluconate 6-phosphate -> Glyceraldehyde 3-phosphate + Pyruvate  (cytosol)

6. 2-Deoxy-D-ribose-5-phosphate acetaldehyde-lyase (DRPAr), EC 4.1.2.4
   2-deoxy-D-ribose 5-phosphate(2-) <-> Acetaldehyde + Glyceraldehyde 3-phosphate  (cytosol)
   Genes: EC2864350_RS26335
   MetaNetX MNXR50871

7. Transaldolase (TALA), EC 2.2.1.2
   Glyceraldehyde 3-phosphate + Sedoheptulose 7-phosphate <-> D-Erythrose 4-phosphate + D-Fructose 6-phosphate  (cytosol)
   Genes: 1116025.3.2964_41.peg or 1116025.3.456_41.peg
   KEGG R01827; MetaNetX MNXR104715

8. Sedoheptulose 1,7-bisphosphate D-glyceraldehyde-3-phosphate-lyase (FBA3), EC 4.1.2.13
   Sedoheptulose 1,7-bisphosphate <-> Dihydroxyacetone phosphate + D-Erythrose 4-phosphate  (cytosol)
   Genes: EC2864350_RS17580 or EC2864350_RS13300 or WP_000440775.1
   MetaNetX MNXR2186

9. Transketolase (TKT2), EC 2.2.1.1
   D-Erythrose 4-phosphate + D-xylulose 5-phosphate(2-) <-> D-Fructose 6-phosphate + Glyceraldehyde 3-phosphate  (cytosol)
   Genes: 1116025.3.2965_42.peg or 1116025.3.3475_42.peg
   KEGG R01830; MetaNetX MNXR104869

10. D-xylulose-5-phosphate:thiamin diphosphate glycolaldehydetransferase (TDPGAT)
   H+ + Thiamine diphosphate + D-xylulose 5-phosphate(2-) <-> alpha,beta-Dihydroxyethyl-ThDP + Glyceraldehyde 3-phosphate  (cytosol)
   Genes: WP_000006806.1

11. Transketolase (TKT1), EC 2.2.1.1
   alpha-D-Ribose 5-phosphate + D-xylulose 5-phosphate(2-) <-> Glyceraldehyde 3-phosphate + Sedoheptulose 7-phosphate  (cytosol)
   Genes: 1116025.3.2965_42.peg or 1116025.3.3475_42.peg
   MetaNetX MNXR104868

12. ATPSedoheptulose 7-phosphate 1-phosphotransferase (PFK_3), EC 2.7.1.11
   ATP + Sedoheptulose 7-phosphate -> ADP + H+ + Sedoheptulose 1,7-bisphosphate  (cytosol)
   Genes: EC2864350_RS23055
   MetaNetX MNXR4174

13. Phosphogluconate Dehydrogenase (GND), EC 1.1.1.351, 1.1.1.44
   6-Phospho-D-gluconate + NADP+ -> CO2 + NADPH + D-ribulose 5-phosphate(2-)  (cytosol)
   Genes: 1116025.3.2539_18.peg
   Rhea 10119; KEGG R01528; MetaNetX MNXR100389

14. Ribulose 5-Phosphate 3-Epimerase (RPE), EC 5.1.3.1
   D-ribulose 5-phosphate(2-) <-> D-xylulose 5-phosphate(2-)  (cytosol)
   Genes: WP_000816280.1 or EC2864350_RS20170
   KEGG R01529; MetaNetX MNXR104083

15. Ribose-5-Phosphate Isomerase (RPI), EC 5.3.1.6
   alpha-D-Ribose 5-phosphate <-> D-ribulose 5-phosphate(2-)  (cytosol)
   Genes: 1116025.3.3449_39.peg or 1116025.3.4791_40.peg
   MetaNetX MNXR104084

16. Deoxyribokinase (DRBK), EC 2.7.1.15
   ATP + 2-deoxy-D-ribose -> 2-deoxy-D-ribose 5-phosphate(2-) + ADP + H+  (cytosol)
   Genes: WP_001300603.1 or WP_000621656.1 or EC2864350_RS22170
   Rhea 30874; KEGG R02750; MetaNetX MNXR97781

17. 2-Deoxy-D-Ribose 1-Phosphate 1, 5-Phosphomutase Ec:5.4.2.7 (r0570)
   2-Deoxy-D-ribose 1-phosphate <-> 2-deoxy-D-ribose 5-phosphate(2-)  (cytosol)
   Genes: (WP_000816471.1 or WP_000090596.1 or EC2864350_RS26345) or EC2864350_RS24735
   MetaNetX MNXR4396

18. glucose 6-phosphate dehydrogenase (G6PDH2)
   D-Glucose 6-phosphate + NADP+ -> 6-phospho-D-glucono-1,5-lactone + H+ + NADPH  (cytosol)
   Genes: EC2864350_RS11945 or WP_000301727.1

19. 6-Phosphogluconolactonase (PGL), EC 3.1.1.31
   6-phospho-D-glucono-1,5-lactone + H2O -> 6-Phospho-D-gluconate + H+  (cytosol)
   Genes: 1116025.3.1220_32.peg
   Rhea 12559; KEGG R02035; MetaNetX MNXR102539

20. Glucose dehydrogenase (ubiquinone-8 as acceptor), periplasmatic (GLCDepp)
   D-glucose [periplasm] + H2O [periplasm] + Ubiquinone-8 [cytosol] -> D-gluconate [periplasm] + H+ [periplasm] + Ubiquinol-8 [cytosol]

21. beta-D-Glucose:quinone 1-oxoreductase (menaquinone) (GNOXmq)
   beta D-glucose + Menaquinone 8 <-> Gluconolactone + Menaquinol 8  (cytosol)
   Genes: 1116025.3.569_17.peg

22. beta-D-Glucose:quinone 1-oxoreductase (ubiquinone), irreversible (GNOXuqi)
   beta D-glucose + Ubiquinone-8 -> Gluconolactone + Ubiquinol-8  (cytosol)
   Genes: 1116025.3.569_17.peg

23. ATP:Sedoheptulose 1-Phosphotransferase (HMR_9800), EC 2.7.1.3
   Sedoheptulose + ATP <-> Sedoheptulose 1-phosphate + ADP + H+  (cytosol)
   Genes: EC2864350_RS23625
   KEGG R03819

24. L-idonate 5-dehydrogenase (IDOND), EC 1.1.1.264
   5-Dehydro-D-gluconate + H+ + NADH <-> L-Idonate + NAD+  (cytosol)
   MetaNetX MNXR21918

25. Phosphopentomutase (PPM), EC 5.4.2.-, 5.4.2.2, 5.4.2.7
   alpha-D-Ribose 1-phosphate <-> alpha-D-Ribose 5-phosphate  (cytosol)
   Genes: (WP_000090596.1 or WP_000816471.1 or EC2864350_RS26345) or (EC2864350_RS09455 or WP_000775800.1) or EC2864350_RS24735
   MetaNetX MNXR103115

26. Phosphoribosylpyrophosphate Synthetase (PRPPS), EC 2.7.6.1
   ATP + alpha-D-Ribose 5-phosphate <-> AMP + H+ + 5-Phospho-alpha-D-ribose 1-diphosphate  (cytosol)
   Genes: EC2864350_RS08775 or WP_001298109.1
   MetaNetX MNXR103215

27. Ribokinase (RBK), EC 2.7.1.15
   ATP + D-ribose -> ADP + H+ + alpha-D-Ribose 5-phosphate  (cytosol)
   Genes: WP_001300603.1 or WP_000621656.1 or EC2864350_RS22170
   MetaNetX MNXR103431

28. D-Ribulokinase (RBK_D), EC 2.7.1.47
   ATP + D-ribulose -> ADP + H+ + D-ribulose 5-phosphate(2-)  (cytosol)
   Genes: (EC2864350_RS02620 or WP_000951778.1) or (EC2864350_RS13335 or WP_001195590.1)

29. L-ribulokinase (L-ribulose) (RBK_L1), EC 2.7.1.16
   ATP + L-Ribulose -> ADP + H+ + L-Ribulose 5-phosphate  (cytosol)
   Genes: WP_000951778.1 or EC2864350_RS02620
   MetaNetX MNXR5448

30. Xylulokinase (XYLK), EC 2.7.1.17
   ATP + D-xylulose -> ADP + H+ + D-xylulose 5-phosphate(2-)  (cytosol)
   Genes: EC2864350_RS21165
   KEGG R01639; MetaNetX MNXR105255

Genes: WP_001300603.1, WP_000621656.1, EC2864350_RS22170, EC2864350_RS26335, 1116025.3.2333_2.peg, EC2864350_RS17580, EC2864350_RS13300, WP_000440775.1, EC2864350_RS11945, WP_000301727.1, WP_001273741.1, 1116025.3.2539_18.peg, EC2864350_RS20445, WP_000108330.1, 1116025.3.569_17.peg, EC2864350_RS23625, EC2864350_RS23055, 1116025.3.1220_32.peg, WP_000090596.1, WP_000816471.1, EC2864350_RS26345, EC2864350_RS09455, WP_000775800.1, EC2864350_RS24735, EC2864350_RS08775, WP_001298109.1, EC2864350_RS02620, WP_000951778.1, EC2864350_RS13335, WP_001195590.1, WP_000816280.1, EC2864350_RS20170, 1116025.3.3449_39.peg, 1116025.3.4791_40.peg, 1116025.3.2964_41.peg, 1116025.3.456_41.peg, WP_000006806.1, 1116025.3.2965_42.peg, 1116025.3.3475_42.peg, EC2864350_RS21165